Alanine and Aspartate Metabolism in Escherichia coli str. K-12 substr. MG1655
Subsystem of E_coli_K12_iJO1366 (ankueken/SCC), a genome-scale metabolic model of Escherichia coli str. K-12 substr. MG1655. It holds 9 reactions and 12 genes.

- L-Alanine ⇌ D-Alanine in the cytosol. alanine racemase (EC 5.1.1.1), encoded by dadX or alr.
- D-Alanine + Flavin adenine dinucleotide oxidized + H2O → Flavin adenine dinucleotide reduced + Ammonium + Pyruvate in the cytosol. D-Amino acid dehydrogenase (EC 1.4.99.1), encoded by dadA.
- 2-Oxoglutarate + L-Alanine ⇌ L-Glutamate + Pyruvate in the cytosol. L-alanine transaminase (EC 2.6.1.2), encoded by alaA or alaC.
- 2-Oxoglutarate + L-Aspartate ⇌ L-Glutamate + Oxaloacetate in the cytosol. aspartate transaminase (EC 2.6.1.1), encoded by aspC.
- L-Asparagine + H2O → L-Aspartate + Ammonium in the periplasm. L-asparaginase (EC 3.5.1.1), encoded by ansB.
- L-Asparagine + H2O → L-Aspartate + Ammonium in the cytosol. L-asparaginase (EC 3.5.1.1), encoded by ansA or iaaA.
- L-Aspartate + ATP + L-Glutamine + H2O → AMP + L-Asparagine + L-Glutamate + H+ + Diphosphate in the cytosol. asparagine synthase (glutamine-hydrolysing) (EC 6.3.5.4), encoded by asnB.
- L-Aspartate + ATP + Ammonium → AMP + L-Asparagine + H+ + Diphosphate in the cytosol. asparagine synthetase (EC 6.3.1.1), encoded by asnA.
- L-Aspartate → Fumarate + Ammonium in the cytosol. L-aspartase (EC 4.3.1.1), encoded by aspA.